One subsystem of output_orthofinder_from_ec042 (PaulineGHG/aucomana), a genome-scale metabolic model of an organism or community that the file does not name: 3 reactions and 3 genes.

reaction | equation | compartment | EC | gene rule | PMID
cytidine deaminase | H+ + 2'-deoxycytidine + H2O => 2'-deoxyuridine + ammonium | cytosol | - | EcHS_A2277 | -
uridine phosphorylase | 2'-deoxyuridine + phosphate <=> 2-deoxy-α-D-ribose 1-phosphate + uracil | cytosol | - | EcHS_A4055 | -
thymidine phosphorylase | phosphate + thymidine <=> 2-deoxy-α-D-ribose 1-phosphate + thymine | cytosol | - | EcHS_A4617 | -

Subsystem: pyrimidine deoxyribonucleosides degradation